diacylglycerol biosynthesis (PUFA enrichment in oilseed) in Nostoc punctiforme
Subsystem of Nostoc-punctiforme (paromita98/RECONSTRUCTION-OF-GENOME-SCALE-METABOLIC-MODEL), a genome-scale metabolic model of Nostoc punctiforme. It holds 4 reactions.

- CDPcholine + 1,2-Diacyl-sn-glycerol -> H+ + CMP + Lecithin in the cytosol. CDP-choline:1,2-diacyl-sn-glycerol cholinephosphotransferase (EC 2.7.8.2, 2.7.8.16), no gene assigned. KEGG R01321; MetaNetX MNXR106923.
- CDPcholine + 1-Alkyl-2-acetyl-sn-glycerol <-> H+ + CMP + 2-Acetyl-1-alkyl-sn-glycero-3-phosphocholine in the cytosol. CDP-choline:1-alkyl-2-acetylglycerol cholinephosphotransferase (EC 2.7.8.2, 2.7.8.16), no gene assigned. KEGG R04321; MetaNetX MNXR108810.
- CMP-2-trimethylaminoethylphosphonate + 1,2-Diacyl-sn-glycerol <-> H+ + CMP + Diacylglyceryl-2-trimethylaminoethylphosphonate in the cytosol. CMP-N-trimethyl-2-aminoethylphosphonate:1,2-diacylglycerol cholinephosphotransferase (EC 2.7.8.2, 2.7.8.16), no gene assigned. KEGG R04922; MetaNetX MNXR109221.
- CDPcholine + 1-Alkyl-2-acylglycerol <-> H+ + CMP + 1-Radyl-2-acyl-sn-glycero-3-phosphocholine in the cytosol. rxn07266 (EC 2.7.8.2, 2.7.8.16), no gene assigned. MetaNetX MNXR95531.